One subsystem of 199.901 (emmamglass/PATHGENN), a genome-scale metabolic model of Campylobacter concisus: 18 reactions and 19 genes.
The model file names no subsystems; reactions are grouped by the subsystem or pathway that their identifiers have in BiGG, VMH, KEGG or MetaCyc, so a group may be only a fragment of its pathway.
The model names genes by KEGG entries, such as cco:CCC13826_1544. These are probably homologs, not this organism's own genes.

reaction | equation | compartment | EC | gene rule | PMID
D-fructose 1,6-diphosphatase | 1,6-di-O-phosphonato-beta-D-fructofuranose + H2O ⇌ Phosphate + 6-O-phosphonato-beta-D-fructofuranose | cytosol | 3.1.3.11 | cco:CCC13826_1544 | -
RXN-6182 | 6-O-phosphonato-alpha-D-glucopyranose ⇌ 6-O-phosphonato-beta-D-fructofuranose | cytosol | 5.3.1.9 | cco:CCC13826_0430 | -
3-PGK | ATP + 3-Phosphoglycerate ⇌ ADP + 1,3-Bisphospho-D-glycerate | cytosol | 2.7.2.3 | cco:CCC13826_0515 | -
3-phosphoglyceraldehyde dehydrogenase | NAD + Phosphate + Glyceraldehyde3-phosphate ⇌ NADH + 1,3-Bisphospho-D-glycerate + H+ | cytosol | 1.2.1.12, 1.2.1.59 | cco:CCC13826_0516 | -
Phosphoglucomutase | Glucose-1-phosphate ⇌ D-glucose-6-phosphate | cytosol | 5.4.2.2, 5.4.2.5 | stur:STURON_00823 or cco:CCC13826_0666 | -
Glucose-6-Phosphate Isomerase | D-glucose-6-phosphate ⇌ beta-D-Glucose 6-phosphate | cytosol | 5.1.3.15, 5.3.1.9 | cco:CCC13826_0430 | -
Glucose-6-Phosphate Isomerase | beta-D-Glucose 6-phosphate ⇌ D-fructose-6-phosphate | cytosol | 5.3.1.9 | cco:CCC13826_0430 | -
ATP:oxaloacetate carboxy-lyase (transphosphorylating) | Oxaloacetate + ATP ⇌ ADP + CO2 + Phosphoenolpyruvate | cytosol | 4.1.1.49 | ccoc:CCON33237_0495 | -
ATP:pyruvate 2-O-phosphotransferase | ADP + Phosphoenolpyruvate + H+ ⇌ ATP + Pyruvate | cytosol | 2.7.1.40 | cco:CCC13826_0964 | -
pyruvate dehydrogenase E1 component alpha subunit | Pyruvate + TPP + H+ → CO2 + 2-Hydroxyethyl-ThPP | cytosol | 1.2.4.1, 2.2.1.6, 4.1.1.1 | cco:CCC13826_0140 or cco:CCC13826_0139 | -
pyruvate synthase | CoA + Pyruvate + 2 Oxidizedferredoxin ⇌ CO2 + Acetyl-CoA + H+ + 2 Reducedferredoxin | cytosol | 1.2.7.-, 1.2.7.1 | cco:CCC13826_1293 or cco:CCC13826_1933 or ccoc:CCON33237_0992 | -
Gtp:Oxaloacetate Carboxy-Lyase (Adding Gtp;Phosphoenolpyruvate-Forming) | Oxaloacetate + GTP ⇌ CO2 + GDP + Phosphoenolpyruvate | cytosol | 4.1.1.32 | tbz:BK011_03200 | -
14-3-2-protein | 2-Phospho-D-glycerate ⇌ H2O + Phosphoenolpyruvate | cytosol | 4.2.1.11 | cco:CCC13826_2093 | -
2-Phospho-D-glycerate 2,3-phosphomutase | 3-Phosphoglycerate ⇌ 2-Phospho-D-glycerate | cytosol | 5.4.2.1, 5.4.2.11, 5.4.2.12 | cco:CCC13826_0563 | -
Aldehyde Dehydrogenase, Putative (Aldh) | H2O + NAD + Acetaldehyde ⇌ NADH + Acetate + 2 H+ | cytosol | 1.2.1.3, 1.2.1.5 | cco:CCC13826_1326 | -
1,6-Diphosphofructose aldolase | 1,6-di-O-phosphonato-beta-D-fructofuranose ⇌ Glycerone-phosphate + Glyceraldehyde3-phosphate | cytosol | 4.1.2.13 | ccoc:CCON33237_1271 | -
Triosephosphate Isomerase | Glyceraldehyde3-phosphate ⇌ Glycerone-phosphate | cytosol | 5.3.1.1 | cco:CCC13826_0514 | -
Itp:Oxaloacetate Carboxy-Lyase (Adding Itp; Phosphoenolpyruvate-Forming) | Oxaloacetate + ITP → CO2 + Phosphoenolpyruvate + IDP | cytosol | 4.1.1.32 | tbz:BK011_03200 | -

Subsystem: Glycolysis / Gluconeogenesis